Mada106 (Talon-Jost/SynCom): NADH to cytochrome bo oxidase electron transfer I
Organism: an organism or community that the file does not name
13 reactions and 5 genes.

1. quinone reductase, EC 7.1.1.2, 1.6.5.3
   H+ + NADH + Menaquinone 7 => NAD + mql7  (cytosol)
   Genes: gnl_DSMZ_unitig_0_quiver_consensus_2342887_2341514 or gnl_DSMZ_unitig_0_quiver_consensus_3027582_3025996

2. NADH:ubiquinone oxidoreductase, EC 7.1.1.2, 1.6.5.3
   H+ + NADH + Q => NAD + QH2  (cytosol)
   Genes: (gnl_DSMZ_unitig_0_quiver_consensus_446044_447285 and gnl_DSMZ_unitig_0_quiver_consensus_449861_450772 and gnl_DSMZ_unitig_0_quiver_consensus_454653_456227) or gnl_DSMZ_unitig_0_quiver_consensus_3027582_3025996

3. NADH dehydrogenase (ubiquinone-8 & 3 protons) (periplasm), EC 7.1.1.2, 1.6.5.3
   5 H+ [cytosol] + NADH [cytosol] + Ubiquinone-8 [cytosol] <=> NAD [cytosol] + 4 H+ [extracellular space] + Ubiquinol-8 [cytosol]
   Genes: gnl_DSMZ_unitig_0_quiver_consensus_3027582_3025996

4. dihydronicotinamide adenine dinucleotide-coenzyme Q reductase, EC 7.1.1.2, 1.6.5.3
   H+ + NADH + Ubiquinone-8 => NAD + Ubiquinol-8  (cytosol)
   Genes: gnl_DSMZ_unitig_0_quiver_consensus_3027582_3025996

5. Complex I dehydrogenase, EC 7.1.1.2, 1.6.5.3
   H+ + NADH + Ubiquinone-6 => NAD + Ubiquinol-6  (cytosol)
   Genes: gnl_DSMZ_unitig_0_quiver_consensus_3027582_3025996

6. NADH dehydrogenase (menaquinone-7 & 4 protons), EC 7.1.1.2, 1.6.5.3
   5 H+ [cytosol] + NADH [cytosol] + Menaquinone 7 [cytosol] => NAD [cytosol] + 4 H+ [extracellular space] + mql7 [cytosol]
   Genes: gnl_DSMZ_unitig_0_quiver_consensus_3027582_3025996

7. NADH dehydrogenase (methylmenaquinone-7 & 4 protons), EC 7.1.1.2, 1.6.5.3
   5 H+ [cytosol] + NADH [cytosol] + methylmenaquinone 7 [cytosol] <=> NAD [cytosol] + 4 H+ [extracellular space] + methymenaquinol 7 [cytosol]
   Genes: gnl_DSMZ_unitig_0_quiver_consensus_3027582_3025996

8. NADH dehydrogenase (menaquinone-8 & 0 protons), EC 7.1.1.2, 1.6.5.3
   H+ + NADH + Menaquinone 8 => NAD + Menaquinol 8  (cytosol)
   Genes: gnl_DSMZ_unitig_0_quiver_consensus_3027582_3025996

9. NADH dehydrogenase (menaquinone-8 & 3 protons) (periplasm), EC 7.1.1.2, 1.6.5.3
   NAD [cytosol] + 3 H+ [extracellular space] + Menaquinol 8 [cytosol] => 4 H+ [cytosol] + NADH [cytosol] + Menaquinone 8 [cytosol]
   Genes: gnl_DSMZ_unitig_0_quiver_consensus_3027582_3025996

10. NADH dehydrogenase (menaquinone-8 & 2 protons), EC 7.1.1.2, 1.6.5.3
   3 H+ [cytosol] + NADH [cytosol] + Menaquinone 8 [cytosol] => NAD [cytosol] + 2 H+ [extracellular space] + Menaquinol 8 [cytosol]
   Genes: gnl_DSMZ_unitig_0_quiver_consensus_3027582_3025996

11. NADH dehydrogenase (demethylmenaquinone-8 & 3 protons) (periplasm), EC 7.1.1.2, 1.6.5.3
   NAD [cytosol] + 3 H+ [extracellular space] + 2-Demethylmenaquinol 8 [cytosol] => 4 H+ [cytosol] + NADH [cytosol] + 2-Demethylmenaquinone 8 [cytosol]
   Genes: gnl_DSMZ_unitig_0_quiver_consensus_3027582_3025996

12. quinone reductase, EC 7.1.1.2, 1.6.5.3
   H+ + NADH + 2-Demethylmenaquinone 8 => NAD + 2-Demethylmenaquinol 8  (cytosol)
   Genes: gnl_DSMZ_unitig_0_quiver_consensus_2342887_2341514 or gnl_DSMZ_unitig_0_quiver_consensus_3027582_3025996

13. NADH dehydrogenase (demethylmenaquinone-8 & 2.8 protons), EC 7.1.1.2, 1.6.5.3
   3.8 H+ [cytosol] + NADH [cytosol] + 2-Demethylmenaquinone 8 [cytosol] => NAD [cytosol] + 2.8 H+ [extracellular space] + 2-Demethylmenaquinol 8 [cytosol]
   Genes: gnl_DSMZ_unitig_0_quiver_consensus_3027582_3025996

Genes: gnl_DSMZ_unitig_0_quiver_consensus_2342887_2341514, gnl_DSMZ_unitig_0_quiver_consensus_3027582_3025996, gnl_DSMZ_unitig_0_quiver_consensus_446044_447285, gnl_DSMZ_unitig_0_quiver_consensus_449861_450772, gnl_DSMZ_unitig_0_quiver_consensus_454653_456227